Lysine degradation in Lentilactobacillus parabuchneri
Subsystem of Lactobacillus parabuchneri strain FAM21823 (Tjmoutinho/Lactobacillus), a genome-scale metabolic model of Lentilactobacillus parabuchneri. It holds 3 reactions and 2 genes.
The model file names no subsystems; reactions are grouped by the subsystem or pathway that their identifiers have in BiGG, VMH, KEGG or MetaCyc, so a group may be only a fragment of its pathway.

1. L-3-Aminobutyryl-CoA ammonia-lyase (rxn02170_c), EC 4.3.1.14
   L-3-Aminobutyryl-CoA <=> NH3 + H+ + Crotonyl-CoA  (cytosol)
   Genes: 152331_._17_._peg_._1153

2. 6-Amino-2-oxohexanoate cyclation (rxn02916_c)
   2-Oxo-6-aminocaproate => H2O + H+ + delta1-Piperideine-2-carboxylate  (cytosol)

3. N2-(D-1-carboxylethyl)-L-lysine:NADP+ oxidoreductase (L-lysine-forming) (rxn00314_c), EC 1.5.1.16
   H2O + NADP + Lysopine <=> NADPH + Pyruvate + L-Lysine + H+  (cytosol)
   Genes: 152331_._17_._peg_._1930

Genes: 152331_._17_._peg_._1153, 152331_._17_._peg_._1930